BiGGr 562_51573: Exchange and demand reactions
Organism: Escherichia coli (genome 562.51573)
337 reactions.

Boundary reactions, extracellular space, both ways: hydrogenphosphate; carbon dioxide; iron(3+); hydron; manganese(2+); iron(2+); D-glucopyranose; zinc(2+); magnesium(2+); cob(I)alamin(1-); calcium(2+); nickel(2+); copper(2+); selenate; cobalt(2+); water; molybdate; sulfate; ammonium; potassium(1+); sodium(1+); chloride; dioxygen; tungstate; selenite(2-).

Boundary reactions, extracellular space, leaves the system: L-methionine; L-methionine (S)-S-oxide; N-acetyl-D-glucosamine; cellobiose; (R)-carnitine; hypoxanthine; L-isoleucine zwitterion; choline; (S)-lactate; L-leucine zwitterion; D-gluconate; nitrate; L-ornithinium(1+); L-glutamine; L-proline; glycerol; D-mannopyranose; adenine; gamma-aminobutyric acid; acetate; 2-oxoglutarate(2-); L-alanine; L-argininium(1+); L-aspartate(1-); pyruvate; succinate(2-); thymidine; D-ribofuranose; L-tyrosine; cytidine; 2'-deoxycytidine; fumarate(2-); D-glucitol; L-glutamate(1-); guanine; biotinate; 1,4-butanediammonium; spermidine(3+); thymine; xanthosine; 1-(5-hydroxy-2-oxo-2,3-dihydroimidazol-4-yl)urea; uracil; L-valine zwitterion; 7H-xanthine; 2'-deoxyguanosine; aldehydo-L-arabinose; beta-D-fructofuranose; alpha-D-galactose; D-xylopyranose; 2'-deoxyuridine; formate; glycine; dihydrogen; L-lysinium(1+); L-serine; thiamine(1+); L-tryptophan zwitterion; 2'-deoxyinosine; FMN; glutathione disulfide(2-); trimethylamine N-oxide; acetaldehyde; melibiose; sucrose; alpha,alpha-trehalose; palmitoleate; (R)-lactate; myristoleate; hydrogen sulfide; glutathionate(1-); meso-2,6-diaminopimelic acid dizwitterion; N-acetyl-beta-neuraminate; adenosine 5'-monophosphate(2-); dihydroxyacetone; alpha-L-fucose; D-Methionine; L-tartrate(2-); taurine; Maltopentaose; D-glyceraldehyde; D-glucopyranuronate; NMN(-); carbamimidic acid; beta-D-fructofuranose 6-phosphate(2-); L-rhamnopyranose; tetradecanoate; glycolate; D-glucopyranose 6-phosphate(2-); 2-dehydro-3-deoxy-D-gluconate; S-methyl-L-methionine; galactarate(2-); L-idonate; 3H-indole; trans-3-coumarate; acetoacetate; N-acetyl-D-mannosamine; aldehydo-D-galacturonate; adenosine; inosine; sn-glycerol 3-phosphate(2-); butyrate; lactose; octadecanoate; nicotinate; 2'-deoxyadenosine; D-serine; alpha-D-glucosamine 6-phosphate(1-); cadaverine(2+); oleate; cyanate; D-galactonate; glycine betaine; sulfite; L-ascorbic acid; beta-alanine; agmatinium(2+); myo-inositol hexakisphosphate(12-); hydrogenphosphite; hexanoate; L-lyxopyranose; N-Acetylmuramate; decanoate; aldehydo-D-allose; octanoate; 4-(trimethylammonio)butanoate; L-xylulose; GDP(3-); GTP(4-); trimethylammonium; D-fructofuranuronate; Maltotriose; cobinamide; Aerobactin; Coprogen; methane; cobamamide; propionate; nitric oxide; Flavin adenine dinucleotide oxidized; methanol; Fe(III)dicitrate; Fe(III)hydroxamate; Ferrichrome; Fe-enterobactin; Generic ferrioxamine-Fe-III; 3'-AMP(2-); guanosine 3'-monophosphate(2-); 3'-UMP(2-); D-glycerate; (enterobacterial common antigen)x4 core oligosaccharide lipid A.

Boundary reactions, extracellular space, leaves the system: (R)-malate(2-); mercury(2+); ferroheme b(2-); methanesulfonate; 2',3'-cyclic AMP(1-); 2',3'-cyclic GMP(1-); 2',3'-cyclic UMP(1-); sulfonatoacetate; butane-1-sulfonate; ethanesulfonate; tyraminium; IMP(2-); Fe(III)hydoxamate, unloaded; 2,3-diaminopropionate; cadmium(2+); enterobactin; Ferrichrome minus Fe(III); L-cysteinylglycine zwitterion; N,N'-diacetylchitobiose; guanosine 5'-monophosphate(2-); hydrogen peroxide; uridine 5'-monophosphate(2-); pyridoxaminium(1+); fructosyllysine(1+); Phosphoethanolamine KDO(2)-lipid (A); Hepta-acylated core oligosaccharide lipid A (E. coli); ethanolaminium(1+); hexadecanoate; D-glucarate(2-); D-alanine; D-mannitol; maltose; (R)-pantothenate; L-asparagine; citrate(3-); (S)-malate(2-); nitrite; 2-ammonio-2-deoxy-D-glucopyranose; myo-inositol; L-phenylalanine zwitterion; L-threonine zwitterion; uridine; dodecanoate; D-ribofuranose 5-phosphate(2-); glycerol 2-phosphate(2-); Hepta-acylated KDO(2)-lipid (A); cytidine 5'-monophosphate(2-); Maltohexaose; cytosine; ethanol; glycerophosphatidylethanolamine; phenylacetaldehyde; L-histidine zwitterion; dimethyl sulfoxide; (S)-propane-1,2-diol; 3-phenylpropionate; N-acetyl-alpha-D-glucosamine 1-phosphate(2-); galactitol; 1-phosphonato-alpha-D-glucuronate(3-); O-phosphonato-L-threonine(2-); formaldehyde; pyridoxine; N-acetyl-alpha-D-galactosamine; sulfur dioxide; dimethyl sulfide; N-acetyl-alpha-D-galactosamine 1-phosphate(2-); hydrogen cyanide; O(4)-phosphonatotyrosine(2-); UDP-N-acetyl-alpha-D-glucosamine(2-); UDP-N-acetyl-alpha-D-galactosamine(2-); UDP-alpha-D-glucose(2-); UDP-alpha-D-galactose(2-); UDP-alpha-D-glucuronate(3-); 1,4-alpha-D-glucan; O-phosphonato-L-serine(2-); 5'-xanthylate(2-); 2'-deoxyadenosine 5'-monophosphate(2-); 2'-deoxyinosine 5'-phosphate(2-); isethionate; arsenite(3-); thiocyanate; Ferric 2,3-dihydroxybenzoylserine; Ferroxamine minus Fe(3); choline alfoscerate; sn-glycero-3-phosphoglycerol(1-); 1-(sn-glycero-3-O-phosphonato)-1D-myo-inositol; sn-glycero-3-phosphoserine(1-); 2-phenylethanaminium; 3,4-dihydroxyphenylacetaldehyde; L-cysteine zwitterion; guanosine; orotate; 2-(alpha-D-mannosyl)-D-glycerate; L-methionine (R)-S-oxide; 2'-deoxyguanosine 5'-monophosphate(2-); (4-hydroxyphenyl)acetaldehyde; 3-(3-hydroxyphenyl)propanoate; alpha-D-mannose 6-phosphate(2-); Thiosulfate; dinitrogen oxide; Maltotetraose; D-alanyl-D-alanine zwitterion; dTMP(2-); (R)-lipoic acid; pyridoxal; D-glucopyranose 1-phosphate(2-); L-prolinylglycine zwitterion; beta-D-galactose; dUMP(2-); (R)-propane-1,2-diol; superoxide; alpha-D-galactose 1-phosphate(2-); 2'-deoxycytosine 5'-monophosphate(2-); 2',3'-cyclic CMP(1-); 3'-CMP(2-); 7H-purine-2,6,8-triol; shikimate; Coprogen unloaded (no Fe(III)); silver(1+); D-cysteine zwitterion; O-acetyl-L-serine; copper(1+); aerobactinate(3-); dopaminium(1+); D-tartrate(2-); L-galactonate; L-homoserine; (S)-carnitine; L-alanine-D-glutamate-meso-2,6-diaminoheptanedioate-D-alanine; 5-dehydro-D-gluconate; L-alanine-D-glutamate-meso-2,6-diaminoheptanedioate; psicosyllysine(1+); N-Acetyl-D-glucosamine(anhydrous)N-Acetylmuramic acid; propanal; L-alanyl-D-glutamate(1-); S-methyl-5-thio-D-ribofuranose; L-alanyl-L-glutamate(1-); tetracycline zwitterion; minocycline zwitterion; hydroquinone O-beta-D-glucopyranoside; D-xylonate; (2R,4S)-2-methyltetrahydrofuran-2,3,3,4-tetrol; doxorubicin; 3-sulfopropanediol(1-); caesium(1+); Fusidic acid; methylphosphonate(1-); chloramphenicol; novobiocin; 2-deoxy-D-glucopyranose.

Boundary reactions, extracellular space, leaves the system: 6-sulfo-alpha-D-quinovose(1-); N-(4-aminobenzoyl)-L-glutamate; rifampicin; 1-O-methyl-Beta-D-glucuronate; (-)-quinic acid; 3-hydroxypropionate.

Boundary reactions, cytosol, leaves the system: S-adenosyl-4-methylthio-2-oxobutanoate; 5-deoxy-D-ribose; oxamate; ammonioacetaldehyde; p-cresol; (2R,4S)-2-methyltetrahydrofuran-2,3,3,4-tetrol.